One subsystem of 386414.5 (emmamglass/ProbioticsAndWomensHealth), a genome-scale metabolic model of Hoylesella timonensis: 12 reactions and 11 genes.
The model file names no subsystems; reactions are grouped by the subsystem or pathway that their identifiers have in BiGG, VMH, KEGG or MetaCyc, so a group may be only a fragment of its pathway.
Identifiers like peo:AS203_09670 are KEGG genes, often of other species, which seem to stand in for this genome's matching genes.

- Saccharopine + H2O + NAD ⇌ L-Lysine + NADH + 2-Oxoglutarate + H+ in the cytosol. N6-(L-1,3-Dicarboxypropyl)-L-Lysine:Nad+ Oxidoreductase (L-Lysine-Forming) (EC 1.5.1.7), encoded by peo:AS203_09670.
- LL-2,6-Diaminopimelate + 2-Oxoglutarate → tetrahydrodipicolinate + H2O + L-Glutamate + H+ in the cytosol. Ll-Dap Aminotransferase (EC 2.6.1.83), encoded by poc:NCTC13071_01270.
- 2-Oxoglutarate + N-Succinyl-L-2,6-diaminopimelate ⇌ N-Succinyl-L-2-amino-6-oxopimelate + L-Glutamate in the cytosol. N-Succinyl-L-2,6-Diaminoheptanedioate:2-Oxoglutarate Amino-Transferase (EC 2.6.1.17), no gene assigned.
- H2O + Succinyl-CoA + tetrahydrodipicolinate ⇌ N-Succinyl-L-2-amino-6-oxopimelate + CoA in the cytosol. Succinyl-Coa:2,3,4,5-Tetrahydropyridine-2,6-Dicarboxylate N-Succinyltransferase (EC 2.3.1.117), no gene assigned.
- NAD + tetrahydrodipicolinate ⇌ Dihydrodipicolinate + NADH + H+ in the cytosol. (S)-2,3,4,5-tetrahydropyridine-2,6-dicarboxylate:NAD(P)+ oxidoreductase (EC 1.3.1.26), encoded by peo:AS203_00085.
- NADP + tetrahydrodipicolinate ⇌ NADPH + H+ + Dihydrodipicolinate in the cytosol. (S)-2,3,4,5-tetrahydropyridine-2,6-dicarboxylate:NAD(P)+ oxidoreductase (EC 1.3.1.26), encoded by peo:AS203_00085.
- N-Succinyl-L-2,6-diaminopimelate + H2O ⇌ Succinate + LL-2,6-Diaminopimelate in the cytosol. N-Succinyl-LL-2,6-diaminoheptanedioate amidohydrolase (EC 3.5.1.18), encoded by sanc:SANR_1628.
- LL-2,6-Diaminopimelate ⇌ meso-2,6-Diaminopimelate in the cytosol. LL-2,6-Diaminoheptanedioate 2-epimerase (EC 5.1.1.7), no gene assigned.
- meso-2,6-Diaminopimelate + UDP-N-acetylmuramoyl-L-alanyl-D-glutamate + ATP → UDP-N-acetylmuramoyl-L-alanyl-D-gamma-glutamyl-meso-2-6-diaminopimelate + ADP + Phosphate + H+ in the cytosol. Udp-N-Acetylmuramoyl-L-Alanyl-D-Glutamate:(L)-Meso-2,6-Diaminoheptanedioate Gamma-Ligase (Adp-Forming) (EC 6.3.2.13), encoded by smur:BWP33_05770 or poc:NCTC13071_02624.
- ATP + Ala-Ala + UDP-N-acetylmuramoyl-L-alanyl-D-gamma-glutamyl-meso-2-6-diaminopimelate ⇌ ADP + Phosphate + H+ + UDP-N-acetylmuramoyl-L-alanyl-D-glutamyl-6-carboxy-L-lysyl-D-alanyl- D-alanine in the cytosol. UDP-N-acetylmuramoyl-L-alanyl-D-glutamyl-meso-2,6-diaminopimeloyl-D-alanyl-D-alanine synthetase (EC 6.3.2.10, 6.3.2.15), encoded by net:Neut_0908 or peo:AS203_10030 or hmo:HM1_1592.
- H2O + NADP + meso-2,6-Diaminopimelate ⇌ L-2-Amino-6-oxopimelate + NADPH + NH3 + H+ in the cytosol. meso-2,6-diaminoheptanedioate:NADP+ oxidoreductase (deaminating) (EC 1.4.1.16), encoded by peo:AS203_07010.
- H+ + meso-2,6-Diaminopimelate → CO2 + L-Lysine in the cytosol. DAP-decarboxylase (EC 4.1.1.20), encoded by poc:NCTC13071_01585.

Genes: poc:NCTC13071_01270, smur:BWP33_05770, poc:NCTC13071_02624, peo:AS203_07010, peo:AS203_00085, net:Neut_0908, peo:AS203_10030, hmo:HM1_1592, peo:AS203_09670, poc:NCTC13071_01585, sanc:SANR_1628

Subsystem: Lysine biosynthesis